One subsystem of EMBL GEMs Neisseria bacilliformis ATCC BAA 1200, a genome-scale metabolic model of Neisseria bacilliformis ATCC BAA 1200: 8 reactions and 5 genes.
The model file names no subsystems; reactions are grouped by the subsystem or pathway that their identifiers have in BiGG, VMH, KEGG or MetaCyc, so a group may be only a fragment of its pathway.

1. Acetate kinase, EC 2.7.2.15
   Acetate + ATP ⇌ Acetyl phosphate + ADP  (cytosol)
   Genes: H3L91_RS11820 [WP_007341217_1]

2. Phosphotransacetylase, EC 2.3.1.8
   Acetyl-CoA + Phosphate ⇌ Acetyl phosphate + CoA  (cytosol)
   Genes: pta [WP_007343711_1]

3. Aldose reductase (acetol)
   Acetol + H+ + NADPH → (S)-Propane-1,2-diol + NADP+  (cytosol)

4. Lactate racemase, EC 5.1.2.1
   L-Lactate ⇌ D-Lactate  (cytosol)

5. D-Lactaldehyde NAD+ oxidoreductase (glutathione-formylating)
   Reduced glutathione + D-Lactaldehyde + NAD+ ⇌ H+ + (R)-S-Lactoylglutathione + NADH  (cytosol)
   Genes: H3L91_RS00680 [WP_007341453_1]

6. Succinyl-CoA:acetate CoA transferase, EC 2.8.3.18
   Acetate + Succinyl-CoA ⇌ Acetyl-CoA + Succinate  (cytosol)
   Genes: H3L91_RS08835 [WP_007343418_1]

7. Alcohol dehydrogenase  reverse rxn  acetaldehyde   ethanol, EC 1.1.1.71
   Acetaldehyde + H+ + NADH → Ethanol + NAD+  (cytosol)
   Genes: adhP [WP_007342600_1]

8. Alcohol dehydrogenase (ethanol), EC 1.1.1.71
   Ethanol + NAD+ ⇌ Acetaldehyde + H+ + NADH  (cytosol)
   Genes: adhP [WP_007342600_1]

Genes: H3L91_RS11820, adhP, H3L91_RS00680, pta, H3L91_RS08835

Subsystem: Pyruvate metabolism